iCBI665 (maranasgroup/iCTH669): Purine metabolism
Organism: an organism or community that the file does not name
4 reactions and 6 genes.
The model file names no subsystems; reactions are grouped by the subsystem or pathway that their identifiers have in BiGG, VMH, KEGG or MetaCyc, so a group may be only a fragment of its pathway.

- ATP + IDP -> ADP + ITP in the cytosol_0. ATP:IDP phosphotransferase, mitochondria (EC 2.7.4.6), encoded by CLO1313_RS07615_CDS_1.
- AIR + CO2 -> 5 Phosphoribosyl 4 carboxy 5 aminoimidazole + H plus in the cytosol_0. 1-(5-phospho-D-ribosyl)-5-amino-4-imidazolecarboxylate carboxy-lyase (EC 4.1.1.21), encoded by CLO1313_RS09365_CDS_1 or CLO1313_RS05140_CDS_1.
- AICAR + H plus + PPi <-> 5-Amino-4-imidazolecarboxyamide + PRPP in the cytosol_0. Adenine phosphoribosyltransferase (EC 2.4.2.7), encoded by CLO1313_RS04660_CDS_1 or CLO1313_RS04650_CDS_1.
- Guanine + PRPP -> GMP + H plus + PPi in the cytosol_0. GMP:diphosphate 5-phospho-alpha-D-ribosyltransferase (EC 2.4.2.7, 2.4.2.8, 2.4.2.22), encoded by CLO1313_RS14875_CDS_1 or CLO1313_RS04650_CDS_1.